Cardiolipin Biosynthesis CL(15:0/i-16:0/17:0/i-17:0) (SMP0301143)

Organism: Mus musculus
Category: Metabolite Pathway / Metabolic

Description
Cardiolipin (CL) is an important component of the inner mitochondrial membrane where it constitutes about 20% of the total lipid composition. It is essential for the optimal function of numerous enzymes that are involved in mitochondrial energy metabolism (Wikipedia). Cardiolipin biosynthesis occurs mainly in the mitochondria, but there also exists an alternative synthesis route for CDP-diacylglycerol that takes place in the endoplasmic reticulum. This second route may supplement this pathway. All membrane-localized enzymes are coloured dark green in the image. First, dihydroxyacetone phosphate (or glycerone phosphate) from glycolysis is used by the cytosolic enzyme glycerol-3-phosphate dehydrogenase [NAD(+)] to synthesize sn-glycerol 3-phosphate. Second, the mitochondrial outer membrane enzyme glycerol-3-phosphate acyltransferase esterifies an acyl-group to the sn-1 position of sn-glycerol 3-phosphate to form 1-acyl-sn-glycerol 3-phosphate (lysophosphatidic acid or LPA). Third, the enzyme 1-acyl-sn-glycerol-3-phosphate acyltransferase converts LPA into phosphatidic acid (PA or 1,2-diacyl-sn-glycerol 3-phosphate) by esterifying an acyl-group to the sn-2 position of the glycerol backbone. PA is then transferred to the inner mitochondrial membrane to continue cardiolipin synthesis. Fourth, magnesium-dependent phosphatidate cytidylyltransferase catalyzes the conversion of PA into CDP-diacylglycerol. Fifth, CDP-diacylglycerol--glycerol-3-phosphate 3-phosphatidyltransferase synthesizes phosphatidylglycerophosphate (PGP). Sixth, phosphatidylglycerophosphatase and protein-tyrosine phosphatase dephosphorylates PGP to form phosphatidylglycerol (PG). Last, cardiolipin synthase catalyzes the synthesis of cardiolipin by transferring a phosphatidyl group from a second CDP-diacylglycerol to PG. It requires a divalent metal cation cofactor.

Proteins
Glycerol-3-phosphate dehydrogenase [NAD(+)], cytoplasmic (Gpd1, P13707); Glycerol-3-phosphate dehydrogenase [NAD(+)], cytoplasmic (Gpd1, Q5DTS5); 1-Acyl-sn-glycerol-3-phosphate acyltransferase epsilon (Agpat5, Q9D1E8); 1-acyl-sn-glycerol-3-phosphate acyltransferase epsilon (Agpat5, Q8CGN6); Phosphatidate cytidylyltransferase 2 (Cds2, Q99L43); Phosphatidate cytidylyltransferase 2 (Cds2, Q6NSU1); CDP-diacylglycerol--glycerol-3-phosphate 3-phosphatidyltransferase, mitochondrial (Pgs1, Q8BHF7); CDP-diacylglycerol--glycerol-3-phosphate 3-phosphatidyltransferase, mitochondrial (Pgs1, Q8R4R7); Phosphatidylglycerophosphatase and protein-tyrosine phosphatase 1 (Ptpmt1, Q66GT5); Phosphatidylglycerophosphatase and protein-tyrosine phosphatase 1 (Ptpmt1, Q9D622); Glycerol-3-phosphate acyltransferase; Cardiolipin synthase

Genes in the diagram
Gpam, Crls1

Metabolites
CDP-DG(15:0/15:0); Coenzyme A; Cytidine monophosphate; Cytidine triphosphate; Dihydroxyacetone phosphate; Glycerol 3-phosphate; Hydrogen Ion; LysoPA(15:0/0:0); NAD; NADH; Oleoyl-CoA; PA(15:0/15:0); PG(16:0/16:0); PGP(15:0/15:0); Phosphate; Pyrophosphate; Tetradecanoyl-CoA ; Water

Reactions among these elements
1. Dihydroxyacetone phosphate + NADH => Glycerol 3-phosphate + NAD; catalysed by Glycerol-3-phosphate dehydrogenase [NAD(+)], cytoplasmic (Gpd1)
2. CDP-DG(15:0/15:0) + Glycerol 3-phosphate => PGP(15:0/15:0) + Cytidine monophosphate; catalysed by CDP-diacylglycerol--glycerol-3-phosphate 3-phosphatidyltransferase, mitochondrial

References
PMID 3027100, PMID 3755721, PMID 3015943, PMID 1721057, PMID 16682971, PMID 16141072